Glutathione metabolism in Escherichia coli O157 H7 str LSU 61
Subsystem of AGORA2 Escherichia coli O157 H7 str LSU 61, a genome-scale metabolic model of Escherichia coli O157 H7 str LSU 61, version 2.01. It holds 8 reactions and 13 genes.

reaction | equation | compartment | EC | gene rule | PMID
5GLUP5T1: (5-Glutamyl)-peptide:amino-acid 5-glutamyltransferase | L-3-Cyanoalanine + L-glutamate + H+ <-> gamma-Glutamyl-beta-cyanoalanine + H2O | cytosol | 2.3.2.2 | ECOSU61_RS12910 | -
5GLUP5T2: (5-Glutamyl)-peptide:amino-acid 5-glutamyltransferase | L-3-Cyanoalanine + L-glutamate + 2 H+ -> gamma-Glutamyl-3-aminopropiononitrile + CO2 + H2O | cytosol | 2.3.2.2 | ECOSU61_RS12910 | -
AMPTASECG: Alanyl Aminopeptidase (Cys-Gly) | L-cysteinylglycine + H2O -> L-cysteine + Glycine | cytosol | 3.4.11.1, 3.4.11.2, 3.4.11.23, 3.4.13.-, 3.4.13.18 | ECOSU61_RS22735 or ECOSU61_RS08380 or ECOSU61_RS18265 or ECOSU61_RS03520 or ECOSU61_RS05815 or ECOSU61_RS04065 or ECOSU61_RS17610 or (ECOSU61_RS04065 or ECOSU61_RS08185) | -
GLUCYS: Gamma-Glutamylcysteine Synthetase | ATP + L-cysteine + L-glutamate -> ADP + gamma-L-Glutamyl-L-cysteine + H+ + phosphate | cytosol | 6.3.2.2 | ECOSU61_RS16685 | -
GTHS: Glutathione Synthetase | ATP + gamma-L-Glutamyl-L-cysteine + Glycine -> ADP + Reduced glutathione + H+ + phosphate | cytosol | 6.3.2.3 | ECOSU61_RS15420 | -
GTHP: Glutathione Peroxidase | 2 Reduced glutathione + Hydrogen peroxide -> Oxidized glutathione + 2 H2O | cytosol | 1.11.1.9 | ECOSU61_RS21910 | -
GTHRD: glutathione disulfide reductase | 2 Reduced glutathione + NADP+ <-> Oxidized glutathione + H+ + NADPH | cytosol | 1.8.1.7 | ECOSU61_RS12510 | -
GGTA: Gamma-glutamyltransferase | L-cysteinylglycine + L-glutamate -> Reduced glutathione + H2O | cytosol | 2.3.2.2 | ECOSU61_RS12910 | -